Biosynthesis of siderophore group nonribosomal peptides in Flavobacterium psychrophilum (strain JIP02/86 / ATCC 49511)
Subsystem of Path2Models BMID000000141616, a genome-scale metabolic model of Flavobacterium psychrophilum (strain JIP02/86 / ATCC 49511). It holds 1 reaction and 1 gene.
The model assigns no subsystems; reactions are grouped by the KEGG pathway of their KEGG reaction, so a group may be only a fragment of its pathway. Arrows are two-way because the pipeline did not curate directions.

reaction | equation | compartment | EC | gene rule | PMID
MNXR3070_i: chorismate hydroxymutase | chorismate(2-) <=> isochorismate(2-) | intracellular | 5.4.4.2, 5.4.99.6 | FP0658 | -